De Novo Triacylglycerol Biosynthesis TG(14:0/20:4(5Z,8Z,11Z,14Z)/20:5(5Z,8Z,11Z,14Z,17Z)) (SMP0073011, PW074027)

Organism: Bos taurus
Category: Metabolic

Summary
A triglyceride (TG, triacylglycerol, TAG, or triacylglyceride) is an ester derived from glycerol and three fatty acids. Triglycerides are the main constituents of body fat in humans and other animals, as well as vegetable fat. They are also present in the blood to enable the bidirectional transference of adipose fat and blood glucose from the liver, and are a major component of human skin oils (Wikipedia). De novo biosynthesis of triglycerides is also known as the phosphatidic acid pathway, and it is mainly associated with the liver and adipose tissue. All membrane-localized enzymes are coloured dark green in the image. First, dihydroxyacetone phosphate (or glycerone phosphate) from glycolysis is used by the cytosolic enzyme glycerol-3-phosphate dehydrogenase [NAD(+)] to synthesize sn-glycerol 3-phosphate. Second, the mitochondrial outer membrane enzyme glycerol-3-phosphate acyltransferase esterifies an acyl-group to the sn-1 position of sn-glycerol 3-phosphate to form 1-acyl-sn-glycerol 3-phosphate (lysophosphatidic acid or LPA). The next three steps are localized to the endoplasmic reticulum membrane. The enzyme 1-acyl-sn-glycerol-3-phosphate acyltransferase converts LPA into phosphatidic acid (1,2-diacyl-sn-glycerol 3-phosphate) by esterifying an acyl-group to the sn-2 position of the glycerol backbone. Next, magnesium-dependent phosphatidate phosphatase catalyzes the conversion of phosphatidic acid into diacylglycerol. Last, the enzyme diacylglycerol O-acyltransferase synthesizes triacylglycerol from diacylglycerol and a fatty acyl-CoA.

Reactions and transport
1. NADH + Dihydroxyacetone phosphate + Hydrogen Ion => NAD + Glycerol 3-phosphate; catalysed by Glycerol-3-phosphate dehydrogenase [NAD(+)], cytoplasmic (GPD1)
2. Tetradecanoyl-CoA + Glycerol 3-phosphate => Coenzyme A + LPA(14:0/0:0); catalysed by Dihydroxyacetone phosphate acyltransferase (GNPAT)
3. Transport: LPA(14:0/0:0) [Mitochondrial Outer Membrane] => LPA(14:0/0:0) [Endoplasmic Reticulum Membrane]
4. Arachidonyl-CoA + LPA(14:0/0:0) => Coenzyme A + PA(14:0/20:4(5Z,8Z,11Z,14Z)); catalysed by 1-acyl-sn-glycerol-3-phosphate acyltransferase alpha (AGPAT1)
5. PA(14:0/20:4(5Z,8Z,11Z,14Z)) + Water => DG(14:0/20:4(5Z,8Z,11Z,14Z)/0:0) + Phosphate; catalysed by Lipin 1 (LPIN1)
6. Eicosapentaenoyl-CoA + DG(14:0/20:4(5Z,8Z,11Z,14Z)/0:0) => TG(14:0/20:4(5Z,8Z,11Z,14Z)/20:5(5Z,8Z,11Z,14Z,17Z)) + Coenzyme A; catalysed by Diacylglycerol O-acyltransferase 1 (DGAT1)

Linked pathways
Glycolysis via Dihydroxyacetone phosphate

Proteins
Glycerol-3-phosphate dehydrogenase [NAD(+)], cytoplasmic (GPD1, Q5EA88); Dihydroxyacetone phosphate acyltransferase (GNPAT, A4IF87); Lipin 1 (LPIN1, E1BPE8); Diacylglycerol O-acyltransferase 1 (DGAT1, Q8MK44); 1-acyl-sn-glycerol-3-phosphate acyltransferase alpha (AGPAT1, Q95JH2)

Metabolites
Arachidonyl-CoA; Coenzyme A; DG(14:0/20:4(5Z,8Z,11Z,14Z)/0:0); Dihydroxyacetone phosphate; Eicosapentaenoyl-CoA; Glycerol 3-phosphate; Hydrogen Ion; LPA(14:0/0:0); NAD; NADH; PA(14:0/20:4(5Z,8Z,11Z,14Z)); Phosphate; TG(14:0/20:4(5Z,8Z,11Z,14Z)/20:5(5Z,8Z,11Z,14Z,17Z)); Tetradecanoyl-CoA; Water